Folate biosynthesis in Streptococcus pneumoniae AP200
Subsystem of 574093.3 (emmamglass/Bacterial_Pathogens_GENRE_Database), a genome-scale metabolic model of Streptococcus pneumoniae AP200. It holds 15 reactions and 11 genes.
The model file names no subsystems; reactions are grouped by the subsystem or pathway that their identifiers have in BiGG, VMH, KEGG or MetaCyc, so a group may be only a fragment of its pathway.
Identifiers like spw:SPCG_0304 are KEGG genes, often of other species, which seem to stand in for this genome's matching genes.

1. Gtp 8,9-Hydrolase, EC 3.5.4.16
   H2O + GTP => Formamidopyrimidine nucleoside triphosphate + H+  (cytosol)
   Genes: spw:SPCG_0304 or fhw:RN87_10640

2. Formamidopyrimidine Nucleoside Triphosphate Amidohydrolase, EC 3.5.4.16
   H2O + Formamidopyrimidine nucleoside triphosphate <=> Formate + 2,5-Diaminopyrimidine nucleoside triphosphate + H+  (cytosol)
   Genes: spw:SPCG_0304 or fhw:RN87_10640

3. 2,5-Diaminopyrimidine Nucleoside Triphosphate Mutase, EC 3.5.4.16
   2,5-Diaminopyrimidine nucleoside triphosphate <=> 2,5-Diamino-6-(5'-triphosphoryl-3',4'-trihydroxy-2'-oxopentyl)- amino-4-oxopyrimidine  (cytosol)
   Genes: spw:SPCG_0304 or fhw:RN87_10640

4. 2-Amino-4-Hydroxy-6-(Erythro-1,2,3-Trihydroxypropyl) Dihydropteridine Triphosphate Hydrolase, EC 3.5.4.16
   2,5-Diamino-6-(5'-triphosphoryl-3',4'-trihydroxy-2'-oxopentyl)- amino-4-oxopyrimidine => 7,8-Dihydroneopterin 3'-triphosphate + H2O  (cytosol)
   Genes: spw:SPCG_0304 or fhw:RN87_10640

5. Dihydroneopterin triphosphate pyrophosphatase, EC 3.6.1.-, 3.6.1.67
   H2O + 7,8-Dihydroneopterin 3'-triphosphate => Dihydroneopterin phosphate + PPi + H+  (cytosol)
   Genes: soi:I872_01805

6. 7-Aminomethyl-7-Carbaguanine:Nadp+ Oxidoreductase, EC 1.7.1.13
   Base Q + 2 NADP <=> 7-Cyano-7-deazaguanine + 2 NADPH + 3 H+  (cytosol)
   Genes: snp:SPAP_1765 or lfa:LFA_3198 or lcj:NCTC11976_01123

7. Aminodeoxychorismate Synthase, EC 2.6.1.85
   L-Glutamine + Chorismate <=> ADC + L-Glutamate  (cytosol)
   Genes: snp:SPAP_0654

8. Folylpolyglutamate synthase, EC 6.3.2.17
   ATP + L-Glutamate + Tetrahydrofolate <=> THF-L-glutamate + ADP + Phosphate + H+  (cytosol)
   Genes: snb:SP670_0272 or snp:SPAP_0337

9. Tetrahydrofolyl-[Glu](n):L-glutamate gamma-ligase (ADP-forming), EC 6.3.2.17
   ATP + L-Glutamate <=> ADP + Phosphate + THF-L-glutamate  (cytosol)
   Genes: snb:SP670_0272 or snp:SPAP_0337

10. 7,8-dihydrofolate synthetase, EC 6.3.2.12, 6.3.2.17
   ATP + L-Glutamate + Dihydropteroate => Dihydrofolate + ADP + Phosphate + H+  (cytosol)
   Genes: snb:SP670_0272 or snp:SPAP_0337

11. Aminodeoxychorismate Lyase, EC 4.1.3.38
   ADC => Pyruvate + H+ + ABEE  (cytosol)
   Genes: snp:SPAP_0654

12. (2-amino-4-hydroxy-7,8-dihydropteridin-6-yl)methyl-diphosphate:4-aminobenzoate 2-amino-4-hydroxydihydropteridine-6-methenyltransferase, EC 2.5.1.15
   ABEE + 2-Amino-4-hydroxy-6-hydroxymethyl-7-8-dihydropteridinediphosphate => Dihydropteroate + PPi  (cytosol)
   Genes: snp:SPAP_0336

13. 2-Amino-4-hydroxy-6-hydroxymethyl-7,8-dihydropteridine:4-, EC 2.5.1.15
   6-hydroxymethyl dihydropterin + ABEE <=> H2O + Dihydropteroate  (cytosol)
   Genes: snp:SPAP_0336

14. Dihydroneopterin Aldolase, EC 4.1.2.25
   Dihydroneopterin <=> Glycolaldehyde + 6-hydroxymethyl dihydropterin  (cytosol)
   Genes: spx:SPG_0277

15. 2-amino-4-hydroxy-6-hydroxymethyldihydropteridine diphosphokinase, EC 2.7.6.3
   ATP + 6-hydroxymethyl dihydropterin <=> AMP + 2 H+ + 2-Amino-4-hydroxy-6-hydroxymethyl-7-8-dihydropteridinediphosphate  (cytosol)
   Genes: spx:SPG_0277